Transport in an organism or community that the file does not name (part 64 of 67)
Subsystem of HepG2_ecModel (SysBioChalmers/EnzymeConstrained_humanModels), a genome-scale metabolic model of an organism or community that the file does not name. It holds 14305 reactions and 619 genes.
The model file names no subsystems; reactions are grouped by the subsystem or pathway that their identifiers have in BiGG, VMH, KEGG or MetaCyc, so a group may be only a fragment of its pathway.

13666. (reversible) (No14) (HMR_2086_REVNo14)
   2.02758e-07 prot_P09210 [extracellular] + pmet_HMR_2086_REV [peroxisome] → 4-hydroxyestrone-2-S-glutathione [peroxisome]

13667. (reversible) (No1) (HMR_2095_REVNo1)
   2.89352e-08 prot_P10620 [extracellular] + pmet_HMR_2095_REV [cytosol] → 17beta-estradiol-3,4-quinone [cytosol] + GSH [cytosol]

13668. (reversible) (No2) (HMR_2095_REVNo2)
   2.89352e-08 prot_Q9H4Y5 [extracellular] + pmet_HMR_2095_REV [cytosol] → 17beta-estradiol-3,4-quinone [cytosol] + GSH [cytosol]

13669. (reversible) (No3) (HMR_2095_REVNo3)
   2.89352e-08 prot_Q99735 [extracellular] + pmet_HMR_2095_REV [cytosol] → 17beta-estradiol-3,4-quinone [cytosol] + GSH [cytosol]

13670. (reversible) (No4) (HMR_2095_REVNo4)
   2.89352e-08 prot_O43708 [extracellular] + pmet_HMR_2095_REV [cytosol] → 17beta-estradiol-3,4-quinone [cytosol] + GSH [cytosol]

13671. (reversible) (No5) (HMR_2095_REVNo5)
   2.89352e-08 prot_P09488 [extracellular] + pmet_HMR_2095_REV [cytosol] → 17beta-estradiol-3,4-quinone [cytosol] + GSH [cytosol]

13672. (reversible) (No6) (HMR_2095_REVNo6)
   2.89352e-08 prot_P21266 [extracellular] + pmet_HMR_2095_REV [cytosol] → 17beta-estradiol-3,4-quinone [cytosol] + GSH [cytosol]

13673. (reversible) (No7) (HMR_2095_REVNo7)
   2.89352e-08 prot_O14880 [extracellular] + pmet_HMR_2095_REV [cytosol] → 17beta-estradiol-3,4-quinone [cytosol] + GSH [cytosol]

13674. (reversible) (No8) (HMR_2095_REVNo8)
   2.89352e-08 prot_P78417 [extracellular] + pmet_HMR_2095_REV [cytosol] → 17beta-estradiol-3,4-quinone [cytosol] + GSH [cytosol]

13675. (reversible) (No9) (HMR_2095_REVNo9)
   2.89352e-08 prot_Q03013 [extracellular] + pmet_HMR_2095_REV [cytosol] → 17beta-estradiol-3,4-quinone [cytosol] + GSH [cytosol]

13676. (reversible) (No10) (HMR_2095_REVNo10)
   2.89352e-08 prot_O15217 [extracellular] + pmet_HMR_2095_REV [cytosol] → 17beta-estradiol-3,4-quinone [cytosol] + GSH [cytosol]

13677. (reversible) (No11) (HMR_2095_REVNo11)
   2.89352e-08 prot_Q9Y2Q3 [extracellular] + pmet_HMR_2095_REV [cytosol] → 17beta-estradiol-3,4-quinone [cytosol] + GSH [cytosol]

13678. (reversible) (No12) (HMR_2095_REVNo12)
   2.89352e-08 prot_P28161 [extracellular] + pmet_HMR_2095_REV [cytosol] → 17beta-estradiol-3,4-quinone [cytosol] + GSH [cytosol]

13679. (reversible) (No13) (HMR_2095_REVNo13)
   2.89352e-08 prot_P08263 [extracellular] + pmet_HMR_2095_REV [cytosol] → 17beta-estradiol-3,4-quinone [cytosol] + GSH [cytosol]

13680. (reversible) (No14) (HMR_2095_REVNo14)
   2.89352e-08 prot_P09210 [extracellular] + pmet_HMR_2095_REV [cytosol] → 17beta-estradiol-3,4-quinone [cytosol] + GSH [cytosol]

13681. (reversible) (No1) (HMR_2096_REVNo1)
   2.89352e-08 prot_P10620 [extracellular] + pmet_HMR_2096_REV [mitochondria] → 17beta-estradiol-3,4-quinone [mitochondria] + GSH [mitochondria]

13682. (reversible) (No2) (HMR_2096_REVNo2)
   2.89352e-08 prot_Q9H4Y5 [extracellular] + pmet_HMR_2096_REV [mitochondria] → 17beta-estradiol-3,4-quinone [mitochondria] + GSH [mitochondria]

13683. (reversible) (No3) (HMR_2096_REVNo3)
   2.89352e-08 prot_Q99735 [extracellular] + pmet_HMR_2096_REV [mitochondria] → 17beta-estradiol-3,4-quinone [mitochondria] + GSH [mitochondria]

13684. (reversible) (No4) (HMR_2096_REVNo4)
   2.89352e-08 prot_O43708 [extracellular] + pmet_HMR_2096_REV [mitochondria] → 17beta-estradiol-3,4-quinone [mitochondria] + GSH [mitochondria]

13685. (reversible) (No5) (HMR_2096_REVNo5)
   2.89352e-08 prot_P09488 [extracellular] + pmet_HMR_2096_REV [mitochondria] → 17beta-estradiol-3,4-quinone [mitochondria] + GSH [mitochondria]

13686. (reversible) (No6) (HMR_2096_REVNo6)
   2.89352e-08 prot_P21266 [extracellular] + pmet_HMR_2096_REV [mitochondria] → 17beta-estradiol-3,4-quinone [mitochondria] + GSH [mitochondria]

13687. (reversible) (No7) (HMR_2096_REVNo7)
   2.89352e-08 prot_O14880 [extracellular] + pmet_HMR_2096_REV [mitochondria] → 17beta-estradiol-3,4-quinone [mitochondria] + GSH [mitochondria]

13688. (reversible) (No8) (HMR_2096_REVNo8)
   2.89352e-08 prot_P78417 [extracellular] + pmet_HMR_2096_REV [mitochondria] → 17beta-estradiol-3,4-quinone [mitochondria] + GSH [mitochondria]

13689. (reversible) (No9) (HMR_2096_REVNo9)
   2.89352e-08 prot_Q03013 [extracellular] + pmet_HMR_2096_REV [mitochondria] → 17beta-estradiol-3,4-quinone [mitochondria] + GSH [mitochondria]

13690. (reversible) (No10) (HMR_2096_REVNo10)
   2.89352e-08 prot_O15217 [extracellular] + pmet_HMR_2096_REV [mitochondria] → 17beta-estradiol-3,4-quinone [mitochondria] + GSH [mitochondria]

13691. (reversible) (No11) (HMR_2096_REVNo11)
   2.89352e-08 prot_Q9Y2Q3 [extracellular] + pmet_HMR_2096_REV [mitochondria] → 17beta-estradiol-3,4-quinone [mitochondria] + GSH [mitochondria]

13692. (reversible) (No12) (HMR_2096_REVNo12)
   2.89352e-08 prot_P28161 [extracellular] + pmet_HMR_2096_REV [mitochondria] → 17beta-estradiol-3,4-quinone [mitochondria] + GSH [mitochondria]

13693. (reversible) (No13) (HMR_2096_REVNo13)
   2.89352e-08 prot_P08263 [extracellular] + pmet_HMR_2096_REV [mitochondria] → 17beta-estradiol-3,4-quinone [mitochondria] + GSH [mitochondria]

13694. (reversible) (No14) (HMR_2096_REVNo14)
   2.89352e-08 prot_P09210 [extracellular] + pmet_HMR_2096_REV [mitochondria] → 17beta-estradiol-3,4-quinone [mitochondria] + GSH [mitochondria]

13695. (reversible) (No1) (HMR_2097_REVNo1)
   2.89352e-08 prot_P10620 [extracellular] + pmet_HMR_2097_REV [endoplasmic reticulum] → 17beta-estradiol-3,4-quinone [endoplasmic reticulum] + GSH [endoplasmic reticulum]

13696. (reversible) (No2) (HMR_2097_REVNo2)
   2.89352e-08 prot_Q9H4Y5 [extracellular] + pmet_HMR_2097_REV [endoplasmic reticulum] → 17beta-estradiol-3,4-quinone [endoplasmic reticulum] + GSH [endoplasmic reticulum]

13697. (reversible) (No3) (HMR_2097_REVNo3)
   2.89352e-08 prot_Q99735 [extracellular] + pmet_HMR_2097_REV [endoplasmic reticulum] → 17beta-estradiol-3,4-quinone [endoplasmic reticulum] + GSH [endoplasmic reticulum]

13698. (reversible) (No4) (HMR_2097_REVNo4)
   2.89352e-08 prot_O43708 [extracellular] + pmet_HMR_2097_REV [endoplasmic reticulum] → 17beta-estradiol-3,4-quinone [endoplasmic reticulum] + GSH [endoplasmic reticulum]

13699. (reversible) (No5) (HMR_2097_REVNo5)
   2.89352e-08 prot_P09488 [extracellular] + pmet_HMR_2097_REV [endoplasmic reticulum] → 17beta-estradiol-3,4-quinone [endoplasmic reticulum] + GSH [endoplasmic reticulum]

13700. (reversible) (No6) (HMR_2097_REVNo6)
   2.89352e-08 prot_P21266 [extracellular] + pmet_HMR_2097_REV [endoplasmic reticulum] → 17beta-estradiol-3,4-quinone [endoplasmic reticulum] + GSH [endoplasmic reticulum]

13701. (reversible) (No7) (HMR_2097_REVNo7)
   2.89352e-08 prot_O14880 [extracellular] + pmet_HMR_2097_REV [endoplasmic reticulum] → 17beta-estradiol-3,4-quinone [endoplasmic reticulum] + GSH [endoplasmic reticulum]

13702. (reversible) (No8) (HMR_2097_REVNo8)
   2.89352e-08 prot_P78417 [extracellular] + pmet_HMR_2097_REV [endoplasmic reticulum] → 17beta-estradiol-3,4-quinone [endoplasmic reticulum] + GSH [endoplasmic reticulum]

13703. (reversible) (No9) (HMR_2097_REVNo9)
   2.89352e-08 prot_Q03013 [extracellular] + pmet_HMR_2097_REV [endoplasmic reticulum] → 17beta-estradiol-3,4-quinone [endoplasmic reticulum] + GSH [endoplasmic reticulum]

13704. (reversible) (No10) (HMR_2097_REVNo10)
   2.89352e-08 prot_O15217 [extracellular] + pmet_HMR_2097_REV [endoplasmic reticulum] → 17beta-estradiol-3,4-quinone [endoplasmic reticulum] + GSH [endoplasmic reticulum]

13705. (reversible) (No11) (HMR_2097_REVNo11)
   2.89352e-08 prot_Q9Y2Q3 [extracellular] + pmet_HMR_2097_REV [endoplasmic reticulum] → 17beta-estradiol-3,4-quinone [endoplasmic reticulum] + GSH [endoplasmic reticulum]

13706. (reversible) (No12) (HMR_2097_REVNo12)
   2.89352e-08 prot_P28161 [extracellular] + pmet_HMR_2097_REV [endoplasmic reticulum] → 17beta-estradiol-3,4-quinone [endoplasmic reticulum] + GSH [endoplasmic reticulum]

13707. (reversible) (No13) (HMR_2097_REVNo13)
   2.89352e-08 prot_P08263 [extracellular] + pmet_HMR_2097_REV [endoplasmic reticulum] → 17beta-estradiol-3,4-quinone [endoplasmic reticulum] + GSH [endoplasmic reticulum]

13708. (reversible) (No14) (HMR_2097_REVNo14)
   2.89352e-08 prot_P09210 [extracellular] + pmet_HMR_2097_REV [endoplasmic reticulum] → 17beta-estradiol-3,4-quinone [endoplasmic reticulum] + GSH [endoplasmic reticulum]

13709. (reversible) (No1) (HMR_2098_REVNo1)
   2.89352e-08 prot_P10620 [extracellular] + pmet_HMR_2098_REV [peroxisome] → 17beta-estradiol-3,4-quinone [peroxisome] + GSH [peroxisome]

13710. (reversible) (No2) (HMR_2098_REVNo2)
   2.89352e-08 prot_Q9H4Y5 [extracellular] + pmet_HMR_2098_REV [peroxisome] → 17beta-estradiol-3,4-quinone [peroxisome] + GSH [peroxisome]

13711. (reversible) (No3) (HMR_2098_REVNo3)
   2.89352e-08 prot_Q99735 [extracellular] + pmet_HMR_2098_REV [peroxisome] → 17beta-estradiol-3,4-quinone [peroxisome] + GSH [peroxisome]

13712. (reversible) (No4) (HMR_2098_REVNo4)
   2.89352e-08 prot_O43708 [extracellular] + pmet_HMR_2098_REV [peroxisome] → 17beta-estradiol-3,4-quinone [peroxisome] + GSH [peroxisome]

13713. (reversible) (No5) (HMR_2098_REVNo5)
   2.89352e-08 prot_P09488 [extracellular] + pmet_HMR_2098_REV [peroxisome] → 17beta-estradiol-3,4-quinone [peroxisome] + GSH [peroxisome]

13714. (reversible) (No6) (HMR_2098_REVNo6)
   2.89352e-08 prot_P21266 [extracellular] + pmet_HMR_2098_REV [peroxisome] → 17beta-estradiol-3,4-quinone [peroxisome] + GSH [peroxisome]

13715. (reversible) (No7) (HMR_2098_REVNo7)
   2.89352e-08 prot_O14880 [extracellular] + pmet_HMR_2098_REV [peroxisome] → 17beta-estradiol-3,4-quinone [peroxisome] + GSH [peroxisome]

13716. (reversible) (No8) (HMR_2098_REVNo8)
   2.89352e-08 prot_P78417 [extracellular] + pmet_HMR_2098_REV [peroxisome] → 17beta-estradiol-3,4-quinone [peroxisome] + GSH [peroxisome]

13717. (reversible) (No9) (HMR_2098_REVNo9)
   2.89352e-08 prot_Q03013 [extracellular] + pmet_HMR_2098_REV [peroxisome] → 17beta-estradiol-3,4-quinone [peroxisome] + GSH [peroxisome]

13718. (reversible) (No10) (HMR_2098_REVNo10)
   2.89352e-08 prot_O15217 [extracellular] + pmet_HMR_2098_REV [peroxisome] → 17beta-estradiol-3,4-quinone [peroxisome] + GSH [peroxisome]

13719. (reversible) (No11) (HMR_2098_REVNo11)
   2.89352e-08 prot_Q9Y2Q3 [extracellular] + pmet_HMR_2098_REV [peroxisome] → 17beta-estradiol-3,4-quinone [peroxisome] + GSH [peroxisome]

13720. (reversible) (No12) (HMR_2098_REVNo12)
   2.89352e-08 prot_P28161 [extracellular] + pmet_HMR_2098_REV [peroxisome] → 17beta-estradiol-3,4-quinone [peroxisome] + GSH [peroxisome]

13721. (reversible) (No13) (HMR_2098_REVNo13)
   2.89352e-08 prot_P08263 [extracellular] + pmet_HMR_2098_REV [peroxisome] → 17beta-estradiol-3,4-quinone [peroxisome] + GSH [peroxisome]

13722. (reversible) (No14) (HMR_2098_REVNo14)
   2.89352e-08 prot_P09210 [extracellular] + pmet_HMR_2098_REV [peroxisome] → 17beta-estradiol-3,4-quinone [peroxisome] + GSH [peroxisome]

13723. (reversible) (No1) (HMR_2106_REVNo1)
   2.89352e-08 prot_P10620 [extracellular] + pmet_HMR_2106_REV [cytosol] → 17beta-estradiol-2,3-quinone [cytosol] + GSH [cytosol]

13724. (reversible) (No2) (HMR_2106_REVNo2)
   2.89352e-08 prot_Q9H4Y5 [extracellular] + pmet_HMR_2106_REV [cytosol] → 17beta-estradiol-2,3-quinone [cytosol] + GSH [cytosol]

13725. (reversible) (No3) (HMR_2106_REVNo3)
   2.89352e-08 prot_Q99735 [extracellular] + pmet_HMR_2106_REV [cytosol] → 17beta-estradiol-2,3-quinone [cytosol] + GSH [cytosol]

13726. (reversible) (No4) (HMR_2106_REVNo4)
   2.89352e-08 prot_O43708 [extracellular] + pmet_HMR_2106_REV [cytosol] → 17beta-estradiol-2,3-quinone [cytosol] + GSH [cytosol]

13727. (reversible) (No5) (HMR_2106_REVNo5)
   2.89352e-08 prot_P09488 [extracellular] + pmet_HMR_2106_REV [cytosol] → 17beta-estradiol-2,3-quinone [cytosol] + GSH [cytosol]

13728. (reversible) (No6) (HMR_2106_REVNo6)
   2.89352e-08 prot_P21266 [extracellular] + pmet_HMR_2106_REV [cytosol] → 17beta-estradiol-2,3-quinone [cytosol] + GSH [cytosol]

13729. (reversible) (No7) (HMR_2106_REVNo7)
   2.89352e-08 prot_O14880 [extracellular] + pmet_HMR_2106_REV [cytosol] → 17beta-estradiol-2,3-quinone [cytosol] + GSH [cytosol]

13730. (reversible) (No8) (HMR_2106_REVNo8)
   2.89352e-08 prot_P78417 [extracellular] + pmet_HMR_2106_REV [cytosol] → 17beta-estradiol-2,3-quinone [cytosol] + GSH [cytosol]

13731. (reversible) (No9) (HMR_2106_REVNo9)
   2.89352e-08 prot_Q03013 [extracellular] + pmet_HMR_2106_REV [cytosol] → 17beta-estradiol-2,3-quinone [cytosol] + GSH [cytosol]

13732. (reversible) (No10) (HMR_2106_REVNo10)
   2.89352e-08 prot_O15217 [extracellular] + pmet_HMR_2106_REV [cytosol] → 17beta-estradiol-2,3-quinone [cytosol] + GSH [cytosol]

13733. (reversible) (No11) (HMR_2106_REVNo11)
   2.89352e-08 prot_Q9Y2Q3 [extracellular] + pmet_HMR_2106_REV [cytosol] → 17beta-estradiol-2,3-quinone [cytosol] + GSH [cytosol]

13734. (reversible) (No12) (HMR_2106_REVNo12)
   2.89352e-08 prot_P28161 [extracellular] + pmet_HMR_2106_REV [cytosol] → 17beta-estradiol-2,3-quinone [cytosol] + GSH [cytosol]

13735. (reversible) (No13) (HMR_2106_REVNo13)
   2.89352e-08 prot_P08263 [extracellular] + pmet_HMR_2106_REV [cytosol] → 17beta-estradiol-2,3-quinone [cytosol] + GSH [cytosol]

13736. (reversible) (No14) (HMR_2106_REVNo14)
   2.89352e-08 prot_P09210 [extracellular] + pmet_HMR_2106_REV [cytosol] → 17beta-estradiol-2,3-quinone [cytosol] + GSH [cytosol]

13737. (reversible) (No1) (HMR_2107_REVNo1)
   2.89352e-08 prot_P10620 [extracellular] + pmet_HMR_2107_REV [mitochondria] → 17beta-estradiol-2,3-quinone [mitochondria] + GSH [mitochondria]

13738. (reversible) (No2) (HMR_2107_REVNo2)
   2.89352e-08 prot_Q9H4Y5 [extracellular] + pmet_HMR_2107_REV [mitochondria] → 17beta-estradiol-2,3-quinone [mitochondria] + GSH [mitochondria]

13739. (reversible) (No3) (HMR_2107_REVNo3)
   2.89352e-08 prot_Q99735 [extracellular] + pmet_HMR_2107_REV [mitochondria] → 17beta-estradiol-2,3-quinone [mitochondria] + GSH [mitochondria]

13740. (reversible) (No4) (HMR_2107_REVNo4)
   2.89352e-08 prot_O43708 [extracellular] + pmet_HMR_2107_REV [mitochondria] → 17beta-estradiol-2,3-quinone [mitochondria] + GSH [mitochondria]

13741. (reversible) (No5) (HMR_2107_REVNo5)
   2.89352e-08 prot_P09488 [extracellular] + pmet_HMR_2107_REV [mitochondria] → 17beta-estradiol-2,3-quinone [mitochondria] + GSH [mitochondria]

13742. (reversible) (No6) (HMR_2107_REVNo6)
   2.89352e-08 prot_P21266 [extracellular] + pmet_HMR_2107_REV [mitochondria] → 17beta-estradiol-2,3-quinone [mitochondria] + GSH [mitochondria]

13743. (reversible) (No7) (HMR_2107_REVNo7)
   2.89352e-08 prot_O14880 [extracellular] + pmet_HMR_2107_REV [mitochondria] → 17beta-estradiol-2,3-quinone [mitochondria] + GSH [mitochondria]

13744. (reversible) (No8) (HMR_2107_REVNo8)
   2.89352e-08 prot_P78417 [extracellular] + pmet_HMR_2107_REV [mitochondria] → 17beta-estradiol-2,3-quinone [mitochondria] + GSH [mitochondria]

13745. (reversible) (No9) (HMR_2107_REVNo9)
   2.89352e-08 prot_Q03013 [extracellular] + pmet_HMR_2107_REV [mitochondria] → 17beta-estradiol-2,3-quinone [mitochondria] + GSH [mitochondria]

13746. (reversible) (No10) (HMR_2107_REVNo10)
   2.89352e-08 prot_O15217 [extracellular] + pmet_HMR_2107_REV [mitochondria] → 17beta-estradiol-2,3-quinone [mitochondria] + GSH [mitochondria]

13747. (reversible) (No11) (HMR_2107_REVNo11)
   2.89352e-08 prot_Q9Y2Q3 [extracellular] + pmet_HMR_2107_REV [mitochondria] → 17beta-estradiol-2,3-quinone [mitochondria] + GSH [mitochondria]

13748. (reversible) (No12) (HMR_2107_REVNo12)
   2.89352e-08 prot_P28161 [extracellular] + pmet_HMR_2107_REV [mitochondria] → 17beta-estradiol-2,3-quinone [mitochondria] + GSH [mitochondria]

13749. (reversible) (No13) (HMR_2107_REVNo13)
   2.89352e-08 prot_P08263 [extracellular] + pmet_HMR_2107_REV [mitochondria] → 17beta-estradiol-2,3-quinone [mitochondria] + GSH [mitochondria]

13750. (reversible) (No14) (HMR_2107_REVNo14)
   2.89352e-08 prot_P09210 [extracellular] + pmet_HMR_2107_REV [mitochondria] → 17beta-estradiol-2,3-quinone [mitochondria] + GSH [mitochondria]

13751. (reversible) (No1) (HMR_2108_REVNo1)
   2.89352e-08 prot_P10620 [extracellular] + pmet_HMR_2108_REV [endoplasmic reticulum] → 17beta-estradiol-2,3-quinone [endoplasmic reticulum] + GSH [endoplasmic reticulum]

13752. (reversible) (No2) (HMR_2108_REVNo2)
   2.89352e-08 prot_Q9H4Y5 [extracellular] + pmet_HMR_2108_REV [endoplasmic reticulum] → 17beta-estradiol-2,3-quinone [endoplasmic reticulum] + GSH [endoplasmic reticulum]

13753. (reversible) (No3) (HMR_2108_REVNo3)
   2.89352e-08 prot_Q99735 [extracellular] + pmet_HMR_2108_REV [endoplasmic reticulum] → 17beta-estradiol-2,3-quinone [endoplasmic reticulum] + GSH [endoplasmic reticulum]

13754. (reversible) (No4) (HMR_2108_REVNo4)
   2.89352e-08 prot_O43708 [extracellular] + pmet_HMR_2108_REV [endoplasmic reticulum] → 17beta-estradiol-2,3-quinone [endoplasmic reticulum] + GSH [endoplasmic reticulum]

13755. (reversible) (No5) (HMR_2108_REVNo5)
   2.89352e-08 prot_P09488 [extracellular] + pmet_HMR_2108_REV [endoplasmic reticulum] → 17beta-estradiol-2,3-quinone [endoplasmic reticulum] + GSH [endoplasmic reticulum]

13756. (reversible) (No6) (HMR_2108_REVNo6)
   2.89352e-08 prot_P21266 [extracellular] + pmet_HMR_2108_REV [endoplasmic reticulum] → 17beta-estradiol-2,3-quinone [endoplasmic reticulum] + GSH [endoplasmic reticulum]

13757. (reversible) (No7) (HMR_2108_REVNo7)
   2.89352e-08 prot_O14880 [extracellular] + pmet_HMR_2108_REV [endoplasmic reticulum] → 17beta-estradiol-2,3-quinone [endoplasmic reticulum] + GSH [endoplasmic reticulum]

13758. (reversible) (No8) (HMR_2108_REVNo8)
   2.89352e-08 prot_P78417 [extracellular] + pmet_HMR_2108_REV [endoplasmic reticulum] → 17beta-estradiol-2,3-quinone [endoplasmic reticulum] + GSH [endoplasmic reticulum]

13759. (reversible) (No9) (HMR_2108_REVNo9)
   2.89352e-08 prot_Q03013 [extracellular] + pmet_HMR_2108_REV [endoplasmic reticulum] → 17beta-estradiol-2,3-quinone [endoplasmic reticulum] + GSH [endoplasmic reticulum]

13760. (reversible) (No10) (HMR_2108_REVNo10)
   2.89352e-08 prot_O15217 [extracellular] + pmet_HMR_2108_REV [endoplasmic reticulum] → 17beta-estradiol-2,3-quinone [endoplasmic reticulum] + GSH [endoplasmic reticulum]

13761. (reversible) (No11) (HMR_2108_REVNo11)
   2.89352e-08 prot_Q9Y2Q3 [extracellular] + pmet_HMR_2108_REV [endoplasmic reticulum] → 17beta-estradiol-2,3-quinone [endoplasmic reticulum] + GSH [endoplasmic reticulum]

13762. (reversible) (No12) (HMR_2108_REVNo12)
   2.89352e-08 prot_P28161 [extracellular] + pmet_HMR_2108_REV [endoplasmic reticulum] → 17beta-estradiol-2,3-quinone [endoplasmic reticulum] + GSH [endoplasmic reticulum]

13763. (reversible) (No13) (HMR_2108_REVNo13)
   2.89352e-08 prot_P08263 [extracellular] + pmet_HMR_2108_REV [endoplasmic reticulum] → 17beta-estradiol-2,3-quinone [endoplasmic reticulum] + GSH [endoplasmic reticulum]

13764. (reversible) (No14) (HMR_2108_REVNo14)
   2.89352e-08 prot_P09210 [extracellular] + pmet_HMR_2108_REV [endoplasmic reticulum] → 17beta-estradiol-2,3-quinone [endoplasmic reticulum] + GSH [endoplasmic reticulum]

13765. (reversible) (No1) (HMR_2109_REVNo1)
   2.89352e-08 prot_P10620 [extracellular] + pmet_HMR_2109_REV [peroxisome] → 17beta-estradiol-2,3-quinone [peroxisome] + GSH [peroxisome]

13766. (reversible) (No2) (HMR_2109_REVNo2)
   2.89352e-08 prot_Q9H4Y5 [extracellular] + pmet_HMR_2109_REV [peroxisome] → 17beta-estradiol-2,3-quinone [peroxisome] + GSH [peroxisome]

13767. (reversible) (No3) (HMR_2109_REVNo3)
   2.89352e-08 prot_Q99735 [extracellular] + pmet_HMR_2109_REV [peroxisome] → 17beta-estradiol-2,3-quinone [peroxisome] + GSH [peroxisome]

13768. (reversible) (No4) (HMR_2109_REVNo4)
   2.89352e-08 prot_O43708 [extracellular] + pmet_HMR_2109_REV [peroxisome] → 17beta-estradiol-2,3-quinone [peroxisome] + GSH [peroxisome]

13769. (reversible) (No5) (HMR_2109_REVNo5)
   2.89352e-08 prot_P09488 [extracellular] + pmet_HMR_2109_REV [peroxisome] → 17beta-estradiol-2,3-quinone [peroxisome] + GSH [peroxisome]

13770. (reversible) (No6) (HMR_2109_REVNo6)
   2.89352e-08 prot_P21266 [extracellular] + pmet_HMR_2109_REV [peroxisome] → 17beta-estradiol-2,3-quinone [peroxisome] + GSH [peroxisome]

13771. (reversible) (No7) (HMR_2109_REVNo7)
   2.89352e-08 prot_O14880 [extracellular] + pmet_HMR_2109_REV [peroxisome] → 17beta-estradiol-2,3-quinone [peroxisome] + GSH [peroxisome]

13772. (reversible) (No8) (HMR_2109_REVNo8)
   2.89352e-08 prot_P78417 [extracellular] + pmet_HMR_2109_REV [peroxisome] → 17beta-estradiol-2,3-quinone [peroxisome] + GSH [peroxisome]

13773. (reversible) (No9) (HMR_2109_REVNo9)
   2.89352e-08 prot_Q03013 [extracellular] + pmet_HMR_2109_REV [peroxisome] → 17beta-estradiol-2,3-quinone [peroxisome] + GSH [peroxisome]

13774. (reversible) (No10) (HMR_2109_REVNo10)
   2.89352e-08 prot_O15217 [extracellular] + pmet_HMR_2109_REV [peroxisome] → 17beta-estradiol-2,3-quinone [peroxisome] + GSH [peroxisome]

13775. (reversible) (No11) (HMR_2109_REVNo11)
   2.89352e-08 prot_Q9Y2Q3 [extracellular] + pmet_HMR_2109_REV [peroxisome] → 17beta-estradiol-2,3-quinone [peroxisome] + GSH [peroxisome]

13776. (reversible) (No12) (HMR_2109_REVNo12)
   2.89352e-08 prot_P28161 [extracellular] + pmet_HMR_2109_REV [peroxisome] → 17beta-estradiol-2,3-quinone [peroxisome] + GSH [peroxisome]

13777. (reversible) (No13) (HMR_2109_REVNo13)
   2.89352e-08 prot_P08263 [extracellular] + pmet_HMR_2109_REV [peroxisome] → 17beta-estradiol-2,3-quinone [peroxisome] + GSH [peroxisome]

13778. (reversible) (No14) (HMR_2109_REVNo14)
   2.89352e-08 prot_P09210 [extracellular] + pmet_HMR_2109_REV [peroxisome] → 17beta-estradiol-2,3-quinone [peroxisome] + GSH [peroxisome]

13779. (reversible) (No1) (HMR_2110_REVNo1)
   2.89352e-08 prot_P10620 [extracellular] + pmet_HMR_2110_REV [cytosol] → 17beta-estradiol-2,3-quinone [cytosol] + GSH [cytosol]

13780. (reversible) (No2) (HMR_2110_REVNo2)
   2.89352e-08 prot_Q9H4Y5 [extracellular] + pmet_HMR_2110_REV [cytosol] → 17beta-estradiol-2,3-quinone [cytosol] + GSH [cytosol]

13781. (reversible) (No3) (HMR_2110_REVNo3)
   2.89352e-08 prot_Q99735 [extracellular] + pmet_HMR_2110_REV [cytosol] → 17beta-estradiol-2,3-quinone [cytosol] + GSH [cytosol]

13782. (reversible) (No4) (HMR_2110_REVNo4)
   2.89352e-08 prot_O43708 [extracellular] + pmet_HMR_2110_REV [cytosol] → 17beta-estradiol-2,3-quinone [cytosol] + GSH [cytosol]

13783. (reversible) (No5) (HMR_2110_REVNo5)
   2.89352e-08 prot_P09488 [extracellular] + pmet_HMR_2110_REV [cytosol] → 17beta-estradiol-2,3-quinone [cytosol] + GSH [cytosol]

13784. (reversible) (No6) (HMR_2110_REVNo6)
   2.89352e-08 prot_P21266 [extracellular] + pmet_HMR_2110_REV [cytosol] → 17beta-estradiol-2,3-quinone [cytosol] + GSH [cytosol]

13785. (reversible) (No7) (HMR_2110_REVNo7)
   2.89352e-08 prot_O14880 [extracellular] + pmet_HMR_2110_REV [cytosol] → 17beta-estradiol-2,3-quinone [cytosol] + GSH [cytosol]

13786. (reversible) (No8) (HMR_2110_REVNo8)
   2.89352e-08 prot_P78417 [extracellular] + pmet_HMR_2110_REV [cytosol] → 17beta-estradiol-2,3-quinone [cytosol] + GSH [cytosol]

13787. (reversible) (No9) (HMR_2110_REVNo9)
   2.89352e-08 prot_Q03013 [extracellular] + pmet_HMR_2110_REV [cytosol] → 17beta-estradiol-2,3-quinone [cytosol] + GSH [cytosol]

13788. (reversible) (No10) (HMR_2110_REVNo10)
   2.89352e-08 prot_O15217 [extracellular] + pmet_HMR_2110_REV [cytosol] → 17beta-estradiol-2,3-quinone [cytosol] + GSH [cytosol]

13789. (reversible) (No11) (HMR_2110_REVNo11)
   2.89352e-08 prot_Q9Y2Q3 [extracellular] + pmet_HMR_2110_REV [cytosol] → 17beta-estradiol-2,3-quinone [cytosol] + GSH [cytosol]

13790. (reversible) (No12) (HMR_2110_REVNo12)
   2.89352e-08 prot_P28161 [extracellular] + pmet_HMR_2110_REV [cytosol] → 17beta-estradiol-2,3-quinone [cytosol] + GSH [cytosol]

13791. (reversible) (No13) (HMR_2110_REVNo13)
   2.89352e-08 prot_P08263 [extracellular] + pmet_HMR_2110_REV [cytosol] → 17beta-estradiol-2,3-quinone [cytosol] + GSH [cytosol]

13792. (reversible) (No14) (HMR_2110_REVNo14)
   2.89352e-08 prot_P09210 [extracellular] + pmet_HMR_2110_REV [cytosol] → 17beta-estradiol-2,3-quinone [cytosol] + GSH [cytosol]

13793. (reversible) (No1) (HMR_2111_REVNo1)
   2.89352e-08 prot_P10620 [extracellular] + pmet_HMR_2111_REV [mitochondria] → 17beta-estradiol-2,3-quinone [mitochondria] + GSH [mitochondria]

13794. (reversible) (No2) (HMR_2111_REVNo2)
   2.89352e-08 prot_Q9H4Y5 [extracellular] + pmet_HMR_2111_REV [mitochondria] → 17beta-estradiol-2,3-quinone [mitochondria] + GSH [mitochondria]

13795. (reversible) (No3) (HMR_2111_REVNo3)
   2.89352e-08 prot_Q99735 [extracellular] + pmet_HMR_2111_REV [mitochondria] → 17beta-estradiol-2,3-quinone [mitochondria] + GSH [mitochondria]

13796. (reversible) (No4) (HMR_2111_REVNo4)
   2.89352e-08 prot_O43708 [extracellular] + pmet_HMR_2111_REV [mitochondria] → 17beta-estradiol-2,3-quinone [mitochondria] + GSH [mitochondria]

13797. (reversible) (No5) (HMR_2111_REVNo5)
   2.89352e-08 prot_P09488 [extracellular] + pmet_HMR_2111_REV [mitochondria] → 17beta-estradiol-2,3-quinone [mitochondria] + GSH [mitochondria]

13798. (reversible) (No6) (HMR_2111_REVNo6)
   2.89352e-08 prot_P21266 [extracellular] + pmet_HMR_2111_REV [mitochondria] → 17beta-estradiol-2,3-quinone [mitochondria] + GSH [mitochondria]

13799. (reversible) (No7) (HMR_2111_REVNo7)
   2.89352e-08 prot_O14880 [extracellular] + pmet_HMR_2111_REV [mitochondria] → 17beta-estradiol-2,3-quinone [mitochondria] + GSH [mitochondria]

13800. (reversible) (No8) (HMR_2111_REVNo8)
   2.89352e-08 prot_P78417 [extracellular] + pmet_HMR_2111_REV [mitochondria] → 17beta-estradiol-2,3-quinone [mitochondria] + GSH [mitochondria]

13801. (reversible) (No9) (HMR_2111_REVNo9)
   2.89352e-08 prot_Q03013 [extracellular] + pmet_HMR_2111_REV [mitochondria] → 17beta-estradiol-2,3-quinone [mitochondria] + GSH [mitochondria]

13802. (reversible) (No10) (HMR_2111_REVNo10)
   2.89352e-08 prot_O15217 [extracellular] + pmet_HMR_2111_REV [mitochondria] → 17beta-estradiol-2,3-quinone [mitochondria] + GSH [mitochondria]

13803. (reversible) (No11) (HMR_2111_REVNo11)
   2.89352e-08 prot_Q9Y2Q3 [extracellular] + pmet_HMR_2111_REV [mitochondria] → 17beta-estradiol-2,3-quinone [mitochondria] + GSH [mitochondria]

13804. (reversible) (No12) (HMR_2111_REVNo12)
   2.89352e-08 prot_P28161 [extracellular] + pmet_HMR_2111_REV [mitochondria] → 17beta-estradiol-2,3-quinone [mitochondria] + GSH [mitochondria]

13805. (reversible) (No13) (HMR_2111_REVNo13)
   2.89352e-08 prot_P08263 [extracellular] + pmet_HMR_2111_REV [mitochondria] → 17beta-estradiol-2,3-quinone [mitochondria] + GSH [mitochondria]

13806. (reversible) (No14) (HMR_2111_REVNo14)
   2.89352e-08 prot_P09210 [extracellular] + pmet_HMR_2111_REV [mitochondria] → 17beta-estradiol-2,3-quinone [mitochondria] + GSH [mitochondria]

13807. (reversible) (No1) (HMR_2112_REVNo1)
   2.89352e-08 prot_P10620 [extracellular] + pmet_HMR_2112_REV [endoplasmic reticulum] → 17beta-estradiol-2,3-quinone [endoplasmic reticulum] + GSH [endoplasmic reticulum]

13808. (reversible) (No2) (HMR_2112_REVNo2)
   2.89352e-08 prot_Q9H4Y5 [extracellular] + pmet_HMR_2112_REV [endoplasmic reticulum] → 17beta-estradiol-2,3-quinone [endoplasmic reticulum] + GSH [endoplasmic reticulum]

13809. (reversible) (No3) (HMR_2112_REVNo3)
   2.89352e-08 prot_Q99735 [extracellular] + pmet_HMR_2112_REV [endoplasmic reticulum] → 17beta-estradiol-2,3-quinone [endoplasmic reticulum] + GSH [endoplasmic reticulum]

13810. (reversible) (No4) (HMR_2112_REVNo4)
   2.89352e-08 prot_O43708 [extracellular] + pmet_HMR_2112_REV [endoplasmic reticulum] → 17beta-estradiol-2,3-quinone [endoplasmic reticulum] + GSH [endoplasmic reticulum]

13811. (reversible) (No5) (HMR_2112_REVNo5)
   2.89352e-08 prot_P09488 [extracellular] + pmet_HMR_2112_REV [endoplasmic reticulum] → 17beta-estradiol-2,3-quinone [endoplasmic reticulum] + GSH [endoplasmic reticulum]

13812. (reversible) (No6) (HMR_2112_REVNo6)
   2.89352e-08 prot_P21266 [extracellular] + pmet_HMR_2112_REV [endoplasmic reticulum] → 17beta-estradiol-2,3-quinone [endoplasmic reticulum] + GSH [endoplasmic reticulum]

13813. (reversible) (No7) (HMR_2112_REVNo7)
   2.89352e-08 prot_O14880 [extracellular] + pmet_HMR_2112_REV [endoplasmic reticulum] → 17beta-estradiol-2,3-quinone [endoplasmic reticulum] + GSH [endoplasmic reticulum]

13814. (reversible) (No8) (HMR_2112_REVNo8)
   2.89352e-08 prot_P78417 [extracellular] + pmet_HMR_2112_REV [endoplasmic reticulum] → 17beta-estradiol-2,3-quinone [endoplasmic reticulum] + GSH [endoplasmic reticulum]

13815. (reversible) (No9) (HMR_2112_REVNo9)
   2.89352e-08 prot_Q03013 [extracellular] + pmet_HMR_2112_REV [endoplasmic reticulum] → 17beta-estradiol-2,3-quinone [endoplasmic reticulum] + GSH [endoplasmic reticulum]

13816. (reversible) (No10) (HMR_2112_REVNo10)
   2.89352e-08 prot_O15217 [extracellular] + pmet_HMR_2112_REV [endoplasmic reticulum] → 17beta-estradiol-2,3-quinone [endoplasmic reticulum] + GSH [endoplasmic reticulum]

13817. (reversible) (No11) (HMR_2112_REVNo11)
   2.89352e-08 prot_Q9Y2Q3 [extracellular] + pmet_HMR_2112_REV [endoplasmic reticulum] → 17beta-estradiol-2,3-quinone [endoplasmic reticulum] + GSH [endoplasmic reticulum]

13818. (reversible) (No12) (HMR_2112_REVNo12)
   2.89352e-08 prot_P28161 [extracellular] + pmet_HMR_2112_REV [endoplasmic reticulum] → 17beta-estradiol-2,3-quinone [endoplasmic reticulum] + GSH [endoplasmic reticulum]

13819. (reversible) (No13) (HMR_2112_REVNo13)
   2.89352e-08 prot_P08263 [extracellular] + pmet_HMR_2112_REV [endoplasmic reticulum] → 17beta-estradiol-2,3-quinone [endoplasmic reticulum] + GSH [endoplasmic reticulum]

13820. (reversible) (No14) (HMR_2112_REVNo14)
   2.89352e-08 prot_P09210 [extracellular] + pmet_HMR_2112_REV [endoplasmic reticulum] → 17beta-estradiol-2,3-quinone [endoplasmic reticulum] + GSH [endoplasmic reticulum]

13821. (reversible) (No1) (HMR_2113_REVNo1)
   2.89352e-08 prot_P10620 [extracellular] + pmet_HMR_2113_REV [peroxisome] → 17beta-estradiol-2,3-quinone [peroxisome] + GSH [peroxisome]

13822. (reversible) (No2) (HMR_2113_REVNo2)
   2.89352e-08 prot_Q9H4Y5 [extracellular] + pmet_HMR_2113_REV [peroxisome] → 17beta-estradiol-2,3-quinone [peroxisome] + GSH [peroxisome]

13823. (reversible) (No3) (HMR_2113_REVNo3)
   2.89352e-08 prot_Q99735 [extracellular] + pmet_HMR_2113_REV [peroxisome] → 17beta-estradiol-2,3-quinone [peroxisome] + GSH [peroxisome]

13824. (reversible) (No4) (HMR_2113_REVNo4)
   2.89352e-08 prot_O43708 [extracellular] + pmet_HMR_2113_REV [peroxisome] → 17beta-estradiol-2,3-quinone [peroxisome] + GSH [peroxisome]

13825. (reversible) (No5) (HMR_2113_REVNo5)
   2.89352e-08 prot_P09488 [extracellular] + pmet_HMR_2113_REV [peroxisome] → 17beta-estradiol-2,3-quinone [peroxisome] + GSH [peroxisome]

13826. (reversible) (No6) (HMR_2113_REVNo6)
   2.89352e-08 prot_P21266 [extracellular] + pmet_HMR_2113_REV [peroxisome] → 17beta-estradiol-2,3-quinone [peroxisome] + GSH [peroxisome]

13827. (reversible) (No7) (HMR_2113_REVNo7)
   2.89352e-08 prot_O14880 [extracellular] + pmet_HMR_2113_REV [peroxisome] → 17beta-estradiol-2,3-quinone [peroxisome] + GSH [peroxisome]

13828. (reversible) (No8) (HMR_2113_REVNo8)
   2.89352e-08 prot_P78417 [extracellular] + pmet_HMR_2113_REV [peroxisome] → 17beta-estradiol-2,3-quinone [peroxisome] + GSH [peroxisome]

13829. (reversible) (No9) (HMR_2113_REVNo9)
   2.89352e-08 prot_Q03013 [extracellular] + pmet_HMR_2113_REV [peroxisome] → 17beta-estradiol-2,3-quinone [peroxisome] + GSH [peroxisome]

13830. (reversible) (No10) (HMR_2113_REVNo10)
   2.89352e-08 prot_O15217 [extracellular] + pmet_HMR_2113_REV [peroxisome] → 17beta-estradiol-2,3-quinone [peroxisome] + GSH [peroxisome]

13831. (reversible) (No11) (HMR_2113_REVNo11)
   2.89352e-08 prot_Q9Y2Q3 [extracellular] + pmet_HMR_2113_REV [peroxisome] → 17beta-estradiol-2,3-quinone [peroxisome] + GSH [peroxisome]

13832. (reversible) (No12) (HMR_2113_REVNo12)
   2.89352e-08 prot_P28161 [extracellular] + pmet_HMR_2113_REV [peroxisome] → 17beta-estradiol-2,3-quinone [peroxisome] + GSH [peroxisome]

13833. (reversible) (No13) (HMR_2113_REVNo13)
   2.89352e-08 prot_P08263 [extracellular] + pmet_HMR_2113_REV [peroxisome] → 17beta-estradiol-2,3-quinone [peroxisome] + GSH [peroxisome]

13834. (reversible) (No14) (HMR_2113_REVNo14)
   2.89352e-08 prot_P09210 [extracellular] + pmet_HMR_2113_REV [peroxisome] → 17beta-estradiol-2,3-quinone [peroxisome] + GSH [peroxisome]

13835. (reversible) (No1) (HMR_0753_REVNo1)
   1.66135e-07 prot_Q9NUN7 [extracellular] + pmet_HMR_0753_REV [cytosol] → dihydroceramide pool [cytosol] + H2O [cytosol]

13836. (reversible) (No2) (HMR_0753_REVNo2)
   3.04664e-05 prot_Q13510 [extracellular] + pmet_HMR_0753_REV [cytosol] → dihydroceramide pool [cytosol] + H2O [cytosol]

13837. (reversible) (No3) (HMR_0753_REVNo3)
   3.04664e-05 prot_Q5QJU3 [extracellular] + pmet_HMR_0753_REV [cytosol] → dihydroceramide pool [cytosol] + H2O [cytosol]

13838. (reversible) (No4) (HMR_0753_REVNo4)
   3.04664e-05 prot_Q9NR71 [extracellular] + pmet_HMR_0753_REV [cytosol] → dihydroceramide pool [cytosol] + H2O [cytosol]

13839. (reversible) (No1) (HMR_0453_REVNo1)
   1.9425e-06 prot_P15121 [extracellular] + pmet_HMR_0453_REV [cytosol] → glyceraldehyde [cytosol] + H+ [cytosol] + NADPH [cytosol]

13840. (reversible) (No2) (HMR_0453_REVNo2)
   0.00981547 prot_P14550 [extracellular] + pmet_HMR_0453_REV [cytosol] → glyceraldehyde [cytosol] + H+ [cytosol] + NADPH [cytosol]

13841. (reversible) (No3) (HMR_0453_REVNo3)
   9.812e-07 prot_P28332 [extracellular] + pmet_HMR_0453_REV [cytosol] → glyceraldehyde [cytosol] + H+ [cytosol] + NADPH [cytosol]

13842. (reversible) (No4) (HMR_0453_REVNo4)
   9.812e-07 prot_P11766 [extracellular] + pmet_HMR_0453_REV [cytosol] → glyceraldehyde [cytosol] + H+ [cytosol] + NADPH [cytosol]

13843. (reversible) (No5) (HMR_0453_REVNo5)
   1.10668e-06 prot_O60218 [extracellular] + pmet_HMR_0453_REV [cytosol] → glyceraldehyde [cytosol] + H+ [cytosol] + NADPH [cytosol]

13844. (reversible) (No6) (HMR_0453_REVNo6)
   9.812e-07 prot_P08319 [extracellular] + pmet_HMR_0453_REV [cytosol] → glyceraldehyde [cytosol] + H+ [cytosol] + NADPH [cytosol]

13845. (reversible) (No1) (HMR_0607_REVNo1)
   3.1141e-05 prot_O75420 [extracellular] + pmet_HMR_0607_REV [cytosol] → CDP-diacylglycerol-LD-PI pool [cytosol] + PPi [cytosol]

13846. (reversible) (No2) (HMR_0607_REVNo2)
   3.1141e-05 prot_O96017 [extracellular] + pmet_HMR_0607_REV [cytosol] → CDP-diacylglycerol-LD-PI pool [cytosol] + PPi [cytosol]

13847. (reversible) (No1) (HMR_1321_REVNo1)
   0.000213675 prot_O95059 [extracellular] + pmet_HMR_1321_REV [cytosol] → H2O [cytosol] + prostaglandin A2 [cytosol]

13848. (reversible) (No2) (HMR_1321_REVNo2)
   0.000213675 prot_Q96GP6 [extracellular] + pmet_HMR_1321_REV [cytosol] → H2O [cytosol] + prostaglandin A2 [cytosol]

13849. (reversible) (No1) (HMR_1367_REVNo1)
   2.89352e-08 prot_P10620 [extracellular] + pmet_HMR_1367_REV [cytosol] → GSH [cytosol] + prostaglandin J2 [cytosol]

13850. (reversible) (No2) (HMR_1367_REVNo2)
   2.89352e-08 prot_Q9H4Y5 [extracellular] + pmet_HMR_1367_REV [cytosol] → GSH [cytosol] + prostaglandin J2 [cytosol]

13851. (reversible) (No3) (HMR_1367_REVNo3)
   2.89352e-08 prot_Q99735 [extracellular] + pmet_HMR_1367_REV [cytosol] → GSH [cytosol] + prostaglandin J2 [cytosol]

13852. (reversible) (No4) (HMR_1367_REVNo4)
   2.89352e-08 prot_O43708 [extracellular] + pmet_HMR_1367_REV [cytosol] → GSH [cytosol] + prostaglandin J2 [cytosol]

13853. (reversible) (No5) (HMR_1367_REVNo5)
   2.89352e-08 prot_P09488 [extracellular] + pmet_HMR_1367_REV [cytosol] → GSH [cytosol] + prostaglandin J2 [cytosol]

13854. (reversible) (No6) (HMR_1367_REVNo6)
   2.89352e-08 prot_P21266 [extracellular] + pmet_HMR_1367_REV [cytosol] → GSH [cytosol] + prostaglandin J2 [cytosol]

13855. (reversible) (No7) (HMR_1367_REVNo7)
   2.89352e-08 prot_O14880 [extracellular] + pmet_HMR_1367_REV [cytosol] → GSH [cytosol] + prostaglandin J2 [cytosol]

13856. (reversible) (No8) (HMR_1367_REVNo8)
   2.89352e-08 prot_P78417 [extracellular] + pmet_HMR_1367_REV [cytosol] → GSH [cytosol] + prostaglandin J2 [cytosol]

13857. (reversible) (No9) (HMR_1367_REVNo9)
   2.89352e-08 prot_Q03013 [extracellular] + pmet_HMR_1367_REV [cytosol] → GSH [cytosol] + prostaglandin J2 [cytosol]

13858. (reversible) (No10) (HMR_1367_REVNo10)
   2.89352e-08 prot_O15217 [extracellular] + pmet_HMR_1367_REV [cytosol] → GSH [cytosol] + prostaglandin J2 [cytosol]

13859. (reversible) (No11) (HMR_1367_REVNo11)
   3.85802e-09 prot_P42330 [extracellular] + pmet_HMR_1367_REV [cytosol] → GSH [cytosol] + prostaglandin J2 [cytosol]

13860. (reversible) (No12) (HMR_1367_REVNo12)
   2.89352e-08 prot_Q9Y2Q3 [extracellular] + pmet_HMR_1367_REV [cytosol] → GSH [cytosol] + prostaglandin J2 [cytosol]

13861. (reversible) (No13) (HMR_1367_REVNo13)
   2.89352e-08 prot_P28161 [extracellular] + pmet_HMR_1367_REV [cytosol] → GSH [cytosol] + prostaglandin J2 [cytosol]

13862. (reversible) (No14) (HMR_1367_REVNo14)
   2.89352e-08 prot_P08263 [extracellular] + pmet_HMR_1367_REV [cytosol] → GSH [cytosol] + prostaglandin J2 [cytosol]

13863. (reversible) (No15) (HMR_1367_REVNo15)
   2.89352e-08 prot_P09210 [extracellular] + pmet_HMR_1367_REV [cytosol] → GSH [cytosol] + prostaglandin J2 [cytosol]

13864. (reversible) (No1) (HMR_1370_REVNo1)
   2.89352e-08 prot_P10620 [extracellular] + pmet_HMR_1370_REV [cytosol] → GSH [cytosol] + prostaglandin A2 [cytosol]

13865. (reversible) (No2) (HMR_1370_REVNo2)
   2.89352e-08 prot_Q9H4Y5 [extracellular] + pmet_HMR_1370_REV [cytosol] → GSH [cytosol] + prostaglandin A2 [cytosol]

13866. (reversible) (No3) (HMR_1370_REVNo3)
   2.89352e-08 prot_Q99735 [extracellular] + pmet_HMR_1370_REV [cytosol] → GSH [cytosol] + prostaglandin A2 [cytosol]

13867. (reversible) (No4) (HMR_1370_REVNo4)
   2.89352e-08 prot_O43708 [extracellular] + pmet_HMR_1370_REV [cytosol] → GSH [cytosol] + prostaglandin A2 [cytosol]

13868. (reversible) (No5) (HMR_1370_REVNo5)
   2.89352e-08 prot_P09488 [extracellular] + pmet_HMR_1370_REV [cytosol] → GSH [cytosol] + prostaglandin A2 [cytosol]